Glycolysis / gluconeogenesis in Saccharomyces cerevisiae S288C
Subsystem of The Consensus Genome-Scale Metabolic Model of Yeast (hongzhonglu/digital_cell_course), a genome-scale metabolic model of Saccharomyces cerevisiae S288C. It holds 25 reactions and 41 genes.

1. mitochondrial alcohol dehydrogenase, EC 1.1.1.1
   acetaldehyde + H+ + NADH => ethanol + NAD  (mitochondrion)
   Genes: ADH4 or ADH3
   Evidence: PMID 12499363

2. aldehyde dehydrogenase (acetylaldehyde, NAD), EC 1.2.1.5
   acetaldehyde + H2O + NAD => acetate + 2 H+ + NADH  (mitochondrion)
   Genes: ALD4
   Evidence: PMID 15256563

3. D-fructose 1-phosphate D-glyceraldehyde-3-phosphate-lyase, EC 4.1.2.13
   D-fructose 1-phosphate <=> D-glyceraldehyde + dihydroxyacetone phosphate  (cytoplasm)
   Genes: FBA1

4. fructose-bisphosphate aldolase, EC 4.1.2.13
   D-fructose 1,6-bisphosphate <=> dihydroxyacetone phosphate + glyceraldehyde 3-phosphate  (cytoplasm)
   Genes: FBA1
   Evidence: PMID 8435847

5. sedoheptulose 1,7-bisphosphate D-glyceraldehyde-3-phosphate-lyase, EC 4.1.2.13
   sedoheptulose 1,7-bisphosphate <=> D-erythrose 4-phosphate + dihydroxyacetone phosphate  (cytoplasm)
   Genes: FBA1

6. triose-phosphate isomerase, EC 5.3.1.1
   dihydroxyacetone phosphate <=> glyceraldehyde 3-phosphate  (cytoplasm)
   Genes: TPI1
   Evidence: PMID 6759603

7. glyceraldehyde-3-phosphate dehydrogenase, EC 1.2.1.12
   glyceraldehyde 3-phosphate + NAD + phosphate <=> 1,3-bisphospho-D-glycerate + H+ + NADH  (cytoplasm)
   Genes: TDH3 or TDH1 or TDH2
   Evidence: PMID 3905788

8. diphosphoglyceromutase, EC 5.4.2.11
   1,3-bisphospho-D-glycerate <=> 2,3-bisphospho-D-glyceric acid + H+  (cytoplasm)
   Genes: GPM1
   Evidence: PMID 6313356

9. phosphoglycerate kinase, EC 2.7.2.3
   1,3-bisphospho-D-glycerate + ADP <=> 3-phosphonato-D-glycerate(3-) + ATP  (cytoplasm)
   Genes: PGK1
   Evidence: PMID 6347186

10. phosphoglycerate mutase, EC 5.4.2.11
   3-phosphonato-D-glycerate(3-) <=> 2-phospho-D-glyceric acid  (cytoplasm)
   Genes: YOR283W or GPM1
   Evidence: PMID 3033435

11. enolase, EC 4.2.1.11
   2-phospho-D-glyceric acid <=> H2O + phosphoenolpyruvate  (cytoplasm)
   Genes: ERR2 or ENO1 or ENO2 or ERR3 or ERR1
   Evidence: PMID 7520111

12. pyruvate kinase, EC 2.7.1.40
   ADP + H+ + phosphoenolpyruvate => ATP + pyruvate  (cytoplasm)
   Genes: CDC19 or PYK2
   Evidence: PMID 6185493

13. pyruvate decarboxylase, EC 4.1.1.-, 4.1.1.1, 4.1.1.43, 4.1.1.74
   H+ + pyruvate => acetaldehyde + CO2  (cytoplasm)
   Genes: PDC6 or PDC1 or PDC5

14. aldehyde dehydrogenase (acetaldehyde, NADP), EC 1.2.1.4
   acetaldehyde + H2O + NADP(+) => acetate + 2 H+ + NADPH  (cytoplasm)
   Genes: ALD6
   Evidence: PMID 15256563

15. pyruvate decarboxylase (acetoin-forming), EC 4.1.1.-, 4.1.1.1, 4.1.1.43, 4.1.1.74
   acetaldehyde + H+ + pyruvate => (R)-acetoin + CO2  (cytoplasm)
   Genes: PDC6 or PDC1 or PDC5
   Evidence: PMID 12902239

16. alcohol dehydrogenase, (acetaldehyde to ethanol), EC 1.1.1.1
   acetaldehyde + H+ + NADH => ethanol + NAD  (cytoplasm)
   Genes: ADH5 or ADH1
   Evidence: PMID 12499363

17. acetaldehyde dehydrogenase, EC 1.2.1.3
   acetaldehyde + H2O + NAD => acetate + 2 H+ + NADH  (cytoplasm)
   Genes: HFD1 or ALD2 or ALD5 or ALD4
   Note: MetaNetX ID curated (PR #220) | KEGG ID curated (PR #220) | model.S(601,851) curated (PR #222)

18. hexokinase (D-fructose:ATP), EC 2.7.1.1
   ATP + D-fructose => ADP + D-fructose 6-phosphate + H+  (cytoplasm)
   Genes: NGK1 or HXK1 or HXK2

19. glucose-6-phosphate isomerase, EC 5.3.1.9
   D-glucose 6-phosphate <=> D-fructose 6-phosphate  (cytoplasm)
   Genes: PGI1
   Evidence: PMID 8435847
   Note: alternative MetaNetX ID MNXR130328 (PR #220)

20. phosphofructokinase, EC 2.7.1.11
   ATP + D-fructose 6-phosphate => ADP + D-fructose 1,6-bisphosphate + H+  (cytoplasm)
   Genes: PFK1 and PFK2
   Evidence: PMID 3007939

21. hexokinase (D-glucose:ATP), EC 2.7.1.1, 2.7.1.2
   ATP + D-glucose => ADP + D-glucose 6-phosphate + H+  (cytoplasm)
   Genes: NGK1 or GLK1 or HXK1 or HXK2 or EMI2
   Evidence: PMID 6394965

22. hexokinase (D-mannose:ATP), EC 2.7.1.1
   ATP + D-mannose => ADP + D-mannose 6-phosphate + H+  (cytoplasm)
   Genes: NGK1 or HXK1 or HXK2

23. phosphofructokinase (s7p), EC 2.7.1.11
   ATP + sedoheptulose 7-phosphate => ADP + H+ + sedoheptulose 1,7-bisphosphate  (cytoplasm)
   Genes: PFK1 and PFK2

24. pyruvate dehydrogenase, EC 1.2.4.1, 1.8.1.4, 2.3.1.12
   CoA + NAD + pyruvate => acetyl-CoA + CO2 + NADH  (mitochondrion)
   Genes: PDB1 and PDA1 and LPD1 and PDX1 and LAT1
   Evidence: PMID 8433986

25. alpha-D-Glucose 6-phosphate ketol-isomerase, EC 5.1.3.15
   alpha-D-Glucose 6-phosphate <=> beta-D-Glucose 6-phosphate  (cytoplasm)
   Genes: YMR099C
   Note: added after new annotation (PR #142)